Thiamine metabolism - Helicobacter pylori oki422
KEGG pathway hpyf00730
Organism: Helicobacter pylori oki422 (Prokaryotes > Bacteria > Campylobacterota > Helicobacter)
The steps and any description are KEGG's general ones. This genome's genes are matched to them by orthology.
Class: Metabolism > Metabolism of cofactors and vitamins

Thiamine salvage pathway, HMP/HET => TMP (module M00899, complete in this genome):
Step 1: 5-(2-Hydroxyethyl)-4-methylthiazole => 4-Methyl-5-(2-phosphooxyethyl)thiazole. ATP + 5-(2-Hydroxyethyl)-4-methylthiazole <=> ADP + 4-Methyl-5-(2-phosphooxyethyl)thiazole (R04448, EC 2.7.1.50). Catalysed by hydroxyethylthiazole kinase: HPOKI422_02775.
Step 2: New starting compound: 4-Amino-5-hydroxymethyl-2-methylpyrimidine => 4-Amino-2-methyl-5-(phosphooxymethyl)pyrimidine. ATP + 4-Amino-5-hydroxymethyl-2-methylpyrimidine <=> ADP + 4-Amino-2-methyl-5-(phosphooxymethyl)pyrimidine (R03471, EC 2.7.1.49). Catalysed by hydroxymethylpyrimidine/phosphomethylpyrimidine kinase: HPOKI422_02780.
Step 3: 4-Amino-2-methyl-5-(phosphooxymethyl)pyrimidine => 4-Amino-5-hydroxymethyl-2-methylpyrimidine diphosphate. ATP + 4-Amino-2-methyl-5-(phosphooxymethyl)pyrimidine <=> ADP + 4-Amino-5-hydroxymethyl-2-methylpyrimidine diphosphate (R04509, EC 2.7.4.7). Catalysed by hydroxymethylpyrimidine/phosphomethylpyrimidine kinase: HPOKI422_02780.
Step 4: 4-Amino-5-hydroxymethyl-2-methylpyrimidine diphosphate + 4-Methyl-5-(2-phosphooxyethyl)thiazole => Thiamin monophosphate. 4-Amino-5-hydroxymethyl-2-methylpyrimidine diphosphate + 4-Methyl-5-(2-phosphooxyethyl)thiazole <=> Diphosphate + Thiamin monophosphate (R03223, EC 2.5.1.3). Catalysed by thiamine-phosphate pyrophosphorylase: HPOKI422_02785.

Further reactions:
* 4-Amino-5-hydroxymethyl-2-methylpyrimidine diphosphate + 2-(2-Carboxy-4-methylthiazol-5-yl)ethyl phosphate => Thiamin monophosphate. 4-Amino-5-hydroxymethyl-2-methylpyrimidine diphosphate + 2-(2-Carboxy-4-methylthiazol-5-yl)ethyl phosphate <=> Thiamin monophosphate + Diphosphate + CO2 (R10712, EC 2.5.1.3). Catalysed by thiamine-phosphate pyrophosphorylase: HPOKI422_02785.
* Thiamine => Thiamin diphosphate. ATP + Thiamine <=> AMP + Thiamin diphosphate (R00619, EC 2.7.6.2). Catalysed by thiamine pyrophosphokinase: HPOKI422_06870.
* Thiamin diphosphate => Thiamin triphosphate. Thiamin diphosphate + ADP <=> Thiamin triphosphate + AMP (R11319, EC 2.7.4.3). Catalysed by adenylate kinase: HPOKI422_03925.
* Thiamine => 4-Amino-5-hydroxymethyl-2-methylpyrimidine + 5-(2-Hydroxyethyl)-4-methylthiazole. Thiamine + H2O <=> 4-Amino-5-hydroxymethyl-2-methylpyrimidine + 5-(2-Hydroxyethyl)-4-methylthiazole + H+ (R02133, EC 3.5.99.2). Catalysed by thiaminase (transcriptional activator TenA): HPOKI422_06850.
* 4-Amino-5-aminomethyl-2-methylpyrimidine => 4-Amino-5-hydroxymethyl-2-methylpyrimidine. 4-Amino-5-aminomethyl-2-methylpyrimidine + H2O <=> 4-Amino-5-hydroxymethyl-2-methylpyrimidine + Ammonia (R09993, EC 3.5.99.2). Catalysed by thiaminase (transcriptional activator TenA): HPOKI422_06850.
* D-Glyceraldehyde 3-phosphate + Pyruvate => 1-Deoxy-D-xylulose 5-phosphate. Pyruvate + D-Glyceraldehyde 3-phosphate <=> 1-Deoxy-D-xylulose 5-phosphate + CO2 (R05636, EC 2.2.1.7). Catalysed by 1-deoxy-D-xylulose-5-phosphate synthase: HPOKI422_02035.
* [Enzyme]-cysteine + L-Cysteine => [Enzyme]-S-sulfanylcysteine. [Enzyme]-cysteine + L-Cysteine <=> [Enzyme]-S-sulfanylcysteine + L-Alanine (R07460, EC 2.8.1.7). Catalysed by cysteine desulfurase: HPOKI422_01395.

Modules complete in this genome:
* Thiamine salvage pathway, HMP/HET => TMP (M00899)
